Valine, leucine and isoleucine metabolism in Saccharomyces cerevisiae S288C
Subsystem of GECKO model of The Consensus Genome-Scale Metabolic Model of Yeast (SchubertP/DeleteriousGenes), a genome-scale metabolic model of Saccharomyces cerevisiae S288C. It holds 36 reactions and 12 genes.

- NAD + (2R,3S)-3-methylmalate -> 2-oxobutanoate + carbon dioxide + NADH in the cytoplasm. (2R,3S)-3-methylmalate:NAD+ oxidoreductase (EC 1.1.1.-, 1.1.1.85), no gene assigned.
- (2S)-2-isopropyl-3-oxosuccinate + H+ -> 4-methyl-2-oxopentanoate + carbon dioxide in the mitochondrion. 2-oxo-4-methyl-3-carboxypentanoate decarboxylation (EC 2.6.1.42), no gene assigned.
- 4-methyl-2-oxopentanoate + L-glutamate + 0.442683 Branched-chain-amino-acid aminotransferase, mitochondrial -> 2-oxoglutarate + L-leucine in the mitochondrion. leucine transaminase (rev) (EC 2.6.1.42), encoded by BAT1 [YHR208W]. PMID 8798704.
- 2-oxoglutarate + L-isoleucine + 0.497564 Branched-chain-amino-acid aminotransferase, mitochondrial -> (S)-3-methyl-2-oxopentanoate + L-glutamate in the mitochondrion. isoleucine transaminase (EC 2.6.1.42), encoded by BAT1 [YHR208W]. PMID 8798704.
- (S)-3-methyl-2-oxopentanoate + L-glutamate + 0.497564 Branched-chain-amino-acid aminotransferase, mitochondrial -> 2-oxoglutarate + L-isoleucine in the mitochondrion. isoleucine transaminase (rev) (EC 2.6.1.42), encoded by BAT1 [YHR208W]. PMID 8798704.
- 2-oxoglutarate + L-leucine + 0.442683 Branched-chain-amino-acid aminotransferase, mitochondrial -> 4-methyl-2-oxopentanoate + L-glutamate in the mitochondrion. leucine transaminase (EC 2.6.1.42), encoded by BAT1 [YHR208W]. PMID 8798704.
- 3-methyl-2-oxobutanoate + L-glutamate + 0.337795 Branched-chain-amino-acid aminotransferase, mitochondrial -> 2-oxoglutarate + L-valine in the mitochondrion. valine transaminase, mitochondiral (rev) (EC 2.6.1.42), encoded by BAT1 [YHR208W]. PMID 9748245.
- 2-oxoglutarate + L-valine + 0.337795 Branched-chain-amino-acid aminotransferase, mitochondrial -> 3-methyl-2-oxobutanoate + L-glutamate in the mitochondrion. valine transaminase, mitochondiral (EC 2.6.1.42), encoded by BAT1 [YHR208W]. PMID 9748245.
- 3-methyl-2-oxobutanoate [mitochondrion] + acetyl-CoA [mitochondrion] + H2O [mitochondrion] + 0.933834 2-isopropylmalate synthase [cytoplasm] -> 2-isopropylmalate [mitochondrion] + coenzyme A [mitochondrion] + H+ [mitochondrion]. 2-isopropylmalate synthase (EC 2.3.3.13), encoded by LEU4 [YNL104C]. PMID 6090272.
- H2O + 3-hydroxy-2-methylpropanoyl-CoA + 1.01147 Small ribosomal subunit protein mS47 -> coenzyme A + H+ + 3-hydroxy-2-methylpropanoate in the mitochondrion. 3-Hydroxy-2-methylpropanoyl-CoA hydrolase (EC 3.1.2.4), encoded by EHD3 [YDR036C].
- 2-oxobutanoate + H+ + pyruvate + 0.163577 Acetolactate synthase small subunit, mitochondrial + 0.360667 Acetolactate synthase catalytic subunit, mitochondrial -> (S)-2-acetyl-2-hydroxybutanoate + carbon dioxide in the mitochondrion. 2-aceto-2-hydroxybutanoate synthase (iso1) (EC 2.2.1.6), encoded by ILV6 [YCL009C] and ILV2 [YMR108W]. PMID 8972574.
- (S)-2-acetyl-2-hydroxybutanoate + H+ + NADPH + 1.33207 Ketol-acid reductoisomerase, mitochondrial -> (2R,3R)-2,3-dihydroxy-3-methylpentanoate + NADP(+) in the mitochondrion. ketol-acid reductoisomerase (2-aceto-2-hydroxybutanoate) (EC 1.1.1.86), encoded by ILV5 [YLR355C]. PMID 3027658.
- (2R,3R)-2,3-dihydroxy-3-methylpentanoate + 0.907189 Dihydroxy-acid dehydratase, mitochondrial -> (S)-3-methyl-2-oxopentanoate + H2O in the mitochondrion. dihydroxy-acid dehydratase (2,3-dihydroxy-3-methylpentanoate) (EC 4.2.1.9), encoded by ILV3 [YJR016C]. PMID 14576278.
- 2-oxobutanoate + H+ + pyruvate + 0.596579 Acetolactate synthase catalytic subunit, mitochondrial -> (S)-2-acetyl-2-hydroxybutanoate + carbon dioxide in the mitochondrion. 2-aceto-2-hydroxybutanoate synthase (iso2) (EC 2.2.1.6), encoded by ILV2 [YMR108W]. PMID 8972574.
- H+ + 2 pyruvate + 0.323151 Acetolactate synthase small subunit, mitochondrial + 0.712507 Acetolactate synthase catalytic subunit, mitochondrial -> 2-acetyllactic acid + carbon dioxide in the mitochondrion. acetolactate synthase (iso1) (EC 2.2.1.6), encoded by ILV6 [YCL009C] and ILV2 [YMR108W]. PMID 8972574.
- 2-acetyllactic acid + H+ + NADPH + 4.35277 Ketol-acid reductoisomerase, mitochondrial -> (R)-2,3-dihydroxy-3-methylbutanoate + NADP(+) in the mitochondrion. acetohydroxy acid isomeroreductase (EC 1.1.1.86), encoded by ILV5 [YLR355C]. PMID 8972574.
- (R)-2,3-dihydroxy-3-methylbutanoate + 0.674628 Dihydroxy-acid dehydratase, mitochondrial -> 3-methyl-2-oxobutanoate + H2O in the mitochondrion. dihydroxy-acid dehydratase (2,3-dihydroxy-3-methylbutanoate) (EC 4.2.1.9), encoded by ILV3 [YJR016C]. PMID 14576278.
- H+ + 2 pyruvate + 1.17867 Acetolactate synthase catalytic subunit, mitochondrial -> 2-acetyllactic acid + carbon dioxide in the mitochondrion. acetolactate synthase (iso2) (EC 2.2.1.6), encoded by ILV2 [YMR108W]. PMID 8972574.
- 2-oxoglutarate + L-isoleucine + 0.501281 Branched-chain-amino-acid aminotransferase, cytosolic -> (S)-3-methyl-2-oxopentanoate + L-glutamate in the cytoplasm. isoleucine transaminase (EC 2.6.1.42), encoded by BAT2 [YJR148W]. PMID 8798704.
- (S)-3-methyl-2-oxopentanoate + L-glutamate + 0.501281 Branched-chain-amino-acid aminotransferase, cytosolic -> 2-oxoglutarate + L-isoleucine in the cytoplasm. isoleucine transaminase (rev) (EC 2.6.1.42), encoded by BAT2 [YJR148W]. PMID 8798704.
- 2-oxoglutarate + L-leucine + 0.445983 Branched-chain-amino-acid aminotransferase, cytosolic -> 4-methyl-2-oxopentanoate + L-glutamate in the cytoplasm. leucine transaminase (EC 2.6.1.42), encoded by BAT2 [YJR148W]. PMID 9748245.
- 4-methyl-2-oxopentanoate + L-glutamate + 0.445983 Branched-chain-amino-acid aminotransferase, cytosolic -> 2-oxoglutarate + L-leucine in the cytoplasm. leucine transaminase (rev) (EC 2.6.1.42), encoded by BAT2 [YJR148W]. PMID 9748245.
- 2-oxoglutarate + L-valine + 0.340306 Branched-chain-amino-acid aminotransferase, cytosolic -> 3-methyl-2-oxobutanoate + L-glutamate in the cytoplasm. valine transaminase (EC 2.6.1.42), encoded by BAT2 [YJR148W]. PMID 9748245.
- 3-methyl-2-oxobutanoate + acetyl-CoA + H2O + 0.933834 2-isopropylmalate synthase -> 2-isopropylmalate + coenzyme A + H+ in the cytoplasm. 2-isopropylmalate synthase (iso1) (EC 2.3.3.13), encoded by LEU4 [YNL104C]. PMID 6090272.
- 2-isopropylmalate + 2.55998 3-isopropylmalate dehydratase -> 2-isopropylmaleic acid + H2O in the cytoplasm. 2-isopropylmalate hydratase (rev) (EC 4.2.1.33), encoded by LEU1 [YGL009C]. PMID 3071717.
- 2-isopropylmaleic acid + H2O + 2.55998 3-isopropylmalate dehydratase -> 2-isopropylmalate in the cytoplasm. 2-isopropylmalate hydratase (EC 4.2.1.33), encoded by LEU1 [YGL009C]. PMID 3071717.
- 2-isopropylmaleic acid + H2O + 1.88951 3-isopropylmalate dehydratase -> (2R,3S)-3-isopropylmalate in the cytoplasm. 3-isopropylmalate dehydratase (rev) (EC 4.2.1.33), encoded by LEU1 [YGL009C]. PMID 3071717.
- (2R,3S)-3-isopropylmalate + NAD + 1.16053 3-isopropylmalate dehydrogenase -> (2S)-2-isopropyl-3-oxosuccinate + H+ + NADH in the cytoplasm. 3-isopropylmalate dehydrogenase (EC 1.1.1.85), encoded by LEU2 [YCL018W]. PMID 6297759.
- (2S)-2-isopropyl-3-oxosuccinate + H+ -> 4-methyl-2-oxopentanoate + carbon dioxide in the cytoplasm. 2-oxo-4-methyl-3-carboxypentanoate decarboxylation (EC 2.6.1.42), no gene assigned.
- (2R,3S)-3-isopropylmalate + 1.88951 3-isopropylmalate dehydratase -> 2-isopropylmaleic acid + H2O in the cytoplasm. 3-isopropylmalate dehydratase (EC 4.2.1.33), encoded by LEU1 [YGL009C]. PMID 3071717.
- 3-methyl-2-oxobutanoate + acetyl-CoA + H2O + 0.82775 2-isopropylmalate synthase 2, mitochondrial -> 2-isopropylmalate + coenzyme A + H+ in the cytoplasm. 2-isopropylmalate synthase (iso2) (EC 2.3.3.13), encoded by LEU9 [YOR108W]. PMID 6090272.
- 3-methyl-2-oxobutanoate + L-glutamate + 0.340306 Branched-chain-amino-acid aminotransferase, cytosolic -> 2-oxoglutarate + L-valine in the cytoplasm. valine transaminase (rev) (EC 2.6.1.42), encoded by BAT2 [YJR148W]. PMID 9748245.
- H2O + NAD + (S)-Methylmalonate semialdehyde + 2.09549 Fatty aldehyde dehydrogenase HFD1 -> 2 H+ + NADH + Methylmalonate in the cytoplasm. (S)-Methylmalonate semialdehyde:NAD+ oxidoreductase (EC 1.2.1.3), encoded by HFD1 [YMR110C].
- 2 H+ + NADH + Methylmalonate + 2.09549 Fatty aldehyde dehydrogenase HFD1 -> H2O + NAD + (S)-Methylmalonate semialdehyde in the cytoplasm. (S)-Methylmalonate semialdehyde:NAD+ oxidoreductase (rev) (EC 1.2.1.3), encoded by HFD1 [YMR110C].
- H2O + 3-hydroxyisobutyryl-CoA + 1.15094 Small ribosomal subunit protein mS47 -> coenzyme A + H+ + 3-hydroxyisobutyrate in the mitochondrion. (S)-3-hydroxyisobutyryl-CoA hydrolase (EC 3.1.2.4), encoded by EHD3 [YDR036C].
- coenzyme A + H+ + 3-hydroxyisobutyrate + 1.15094 Small ribosomal subunit protein mS47 -> H2O + 3-hydroxyisobutyryl-CoA in the mitochondrion. (S)-3-hydroxyisobutyryl-CoA hydrolase (rev) (EC 3.1.2.4), encoded by EHD3 [YDR036C].

Genes: ILV3, BAT2, BAT1, LEU2, LEU1, LEU4, ILV5, EHD3, HFD1, ILV6, ILV2, LEU9